Folate biosynthesis in Lactobacillus buchneri CD034
Subsystem of Path2Models BMID000000142799, a genome-scale metabolic model of Lactobacillus buchneri CD034. It holds 12 reactions and 5 genes.
The model assigns no subsystems; reactions are grouped by the KEGG pathway of their KEGG reaction, so a group may be only a fragment of its pathway. Arrows are two-way because the pipeline did not curate directions.

1. dihydrofolate:NAD+ oxidoreductase (MNXR14999_i), EC 1.5.1.3
   H(+) + NADH(2-) + folate ⇌ dihydrofolate(2-) + NAD(+)  (intracellular)
   Genes: LBUCD034_1185
   KEGG R02235

2. 5,6,7,8-tetrahydrofolate:NAD+ oxidoreductase (MNXR14705_i), EC 1.5.1.3
   H(+) + NADH(2-) + dihydrofolate(2-) ⇌ (6S)-5,6,7,8-tetrahydrofolate + NAD(+)  (intracellular)
   Genes: LBUCD034_1185
   KEGG R00936

3. 5,6,7,8-tetrahydrofolate:NAD+ oxidoreductase (MNXR14706_i), EC 1.5.1.3
   2 H(+) + 2 NADH(2-) + folate ⇌ (6S)-5,6,7,8-tetrahydrofolate + 2 NAD(+)  (intracellular)
   Genes: LBUCD034_1185
   KEGG R00937

4. 5,6,7,8-tetrahydrofolate:NADP+ oxidoreductase (MNXR1561_i), EC 1.5.1.3
   H(+) + dihydrofolate(2-) + NADPH ⇌ NADP(+) + (6S)-5,6,7,8-tetrahydrofolate  (intracellular)
   Genes: LBUCD034_1185
   KEGG R00939

5. dihydrofolate:NADP+ oxidoreductase (MNXR2269_i), EC 1.5.1.3
   H(+) + NADPH + folate ⇌ dihydrofolate(2-) + NADP(+)  (intracellular)
   Genes: LBUCD034_1185
   KEGG R02236

6. 7,8-dihydropteroate:L-glutamate ligase (ADP-forming) (MNXR32670_i), EC 6.3.2.12, 6.3.2.17
   H(+) + dihydrofolate(2-) + ADP + phosphate ⇌ ATP + L-glutamate + 7,8-dihydropteroate  (intracellular)
   Genes: LBUCD034_1034 or LBUCD034_1229
   KEGG R02237

7. 2-amino-4-hydroxy-6-hydroxymethyl-7,8-dihydropteridine-diphosphate:4-aminobenzoate 2-amino-4-hydroxydihydropteridine-6-methenyltransferase (MNXR55231_i), EC 2.5.1.15
   2-Amino-4-hydroxy-6-hydroxymethyl-7,8-dihydropteridine diphosphate + 4-aminobenzoate ⇌ diphosphate(3-) + 7,8-dihydropteroate  (intracellular)
   Genes: LBUCD034_1230
   KEGG R03067

8. 2-amino-4-hydroxy-6-hydroxymethyl-7,8-dihydropteridine:4-aminobenzoate 2-amino-4-hydroxydihydropteridine-6-methenyltransferase (MNXR1587_i), EC 2.5.1.15
   H2O + 7,8-dihydropteroate ⇌ 4-aminobenzoate + 2-amino-6-(hydroxymethyl)-7,8-dihydropteridin-4-ol  (intracellular)
   Genes: LBUCD034_1230
   KEGG R03066

9. 2-amino-4-hydroxy-6-(D-erythro-1,2,3-trihydroxypropyl)-7,8-dihydropteridine glycolaldehyde-lyase (MNXR1567_i), EC 4.1.2.25
   7,8-dihydroneopterin ⇌ glycolaldehyde + 2-amino-6-(hydroxymethyl)-7,8-dihydropteridin-4-ol  (intracellular)
   Genes: LBUCD034_1227
   KEGG R03504

10. Tetrahydrofolyl-[Glu](n):L-glutamate gamma-ligase (ADP-forming) (MNXR36005_i), EC 6.3.2.17
   Tetrahydrofolyl-[Glu](n) + ATP + L-glutamate ⇌ Tetrahydrofolyl-[Glu](n) + ADP + phosphate  (intracellular)
   Genes: LBUCD034_1034 or LBUCD034_1229
   KEGG R04241

11. Tetrahydrofolate:L-glutamate gamma-ligase (ADP-forming) (MNXR55940_i), EC 6.3.2.17
   ATP + (6S)-5,6,7,8-tetrahydrofolate + L-glutamate ⇌ a tetrahydrofolate-glutamate + ADP + phosphate  (intracellular)
   Genes: LBUCD034_1034 or LBUCD034_1229
   KEGG R00942

12. 5,6,7,8-tetrahydrofolate:NADP+ oxidoreductase (MNXR14707_i), EC 1.5.1.3
   2 H(+) + 2 NADPH + folate ⇌ 2 NADP(+) + (6S)-5,6,7,8-tetrahydrofolate  (intracellular)
   Genes: LBUCD034_1185
   KEGG R00940